Lipopolysaccharide biosynthesis in Achromobacter insuavis
Subsystem of Achromobacter_insuavis_AXX-A_fna_assembly_RAST_fbamodel_SEED_model (opencobra/COBRA.papers), a genome-scale metabolic model of Achromobacter insuavis. It holds 13 reactions and 16 genes.
The model file names no subsystems; reactions are grouped by the subsystem or pathway that their identifiers have in BiGG, VMH, KEGG or MetaCyc, so a group may be only a fragment of its pathway.

- H2O + Phosphoenolpyruvate + D-Arabinose5-phosphate → Phosphate + 3-Deoxy-D-manno-octulosonate8-phosphate in the cytosol_0. phosphoenolpyruvate D arabinose 5 phosphate C 1 carboxyvinyltransferase phosphate hydrolysing 2 carboxy 2 oxoethyl forming (EC 2.5.1.55, 4.1.2.16), encoded by Achromobacter_insuavis_AXX-A.fna_assembly.RAST.CDS.5948.
- H2O + 3-Deoxy-D-manno-octulosonate8-phosphate → Phosphate + KDO in the cytosol_0. 3-Deoxy-D-manno-octulosonate-8-phosphate 8-phosphohydrolase (EC 3.1.3.45), encoded by Achromobacter_insuavis_AXX-A.fna_assembly.RAST.CDS.1743.
- CTP + KDO → PPi + H+ + CMP-KDO in the cytosol_0. CTP:3-deoxy-D-manno-octulosonate cytidylyltransferase (EC 2.7.7.38), encoded by Achromobacter_insuavis_AXX-A.fna_assembly.RAST.CDS.6096.
- ATP + D-Glycero-D-manno-heptose7-phosphate → ADP + H+ + D-Glycero-D-manno-heptose1-7-bisphosphate in the cytosol_0. ATP D glycero beta D manno heptose 7 phosphate 1 phosphotransferase (EC 2.7.1.167), encoded by (Achromobacter_insuavis_AXX-A.fna_assembly.RAST.CDS.2637 or Achromobacter_insuavis_AXX-A.fna_assembly.RAST.CDS.3672) or (Achromobacter_insuavis_AXX-A.fna_assembly.RAST.CDS.2637 or Achromobacter_insuavis_AXX-A.fna_assembly.RAST.CDS.3672).
- ATP + D-Glycero-D-manno-heptose1-phosphate → PPi + ADP-D-glycero-D-manno-heptose in the cytosol_0. ATP D glycero beta D manno heptose 1 phosphate adenylyltransferase (EC 2.7.7.70), encoded by (Achromobacter_insuavis_AXX-A.fna_assembly.RAST.CDS.2637 or Achromobacter_insuavis_AXX-A.fna_assembly.RAST.CDS.3672) or (Achromobacter_insuavis_AXX-A.fna_assembly.RAST.CDS.3672 or Achromobacter_insuavis_AXX-A.fna_assembly.RAST.CDS.2637).
- ADP-D-glycero-D-manno-heptose ⇌ ADP-L-glycero-D-manno-heptose in the cytosol_0. ADP-D-glycero-D-manno-heptose 6-epimerase (EC 5.1.3.20), encoded by Achromobacter_insuavis_AXX-A.fna_assembly.RAST.CDS.3673.
- kdo2-lipid iva + Dodecanoyl-ACP → Lauroyl-KDO2-lipid IV(A) + ACP in the cytosol_0. Endotoxin Synthesis (lauroyl transferase) (EC 2.3.1.-, 2.3.1.241), encoded by Achromobacter_insuavis_AXX-A.fna_assembly.RAST.CDS.1852 or Achromobacter_insuavis_AXX-A.fna_assembly.RAST.CDS.1851.
- UDP-N-acetylglucosamine + H+ + HMA → UDP-3-O-(beta-hydroxymyristoyl)-N-acetylglucosamine + ACP in the cytosol_0. 3 Hydroxytetradecanoly acyl carrier protein UDP N acetyl glucosamine 3 O 3 hydroxytetradecanoyltransferase (EC 2.3.1.129), encoded by Achromobacter_insuavis_AXX-A.fna_assembly.RAST.CDS.4579 or (Achromobacter_insuavis_AXX-A.fna_assembly.RAST.CDS.3521 or Achromobacter_insuavis_AXX-A.fna_assembly.RAST.CDS.2769).
- H2O + UDP-3-O-(beta-hydroxymyristoyl)-N-acetylglucosamine ⇌ Acetate + UDP-3-O-(beta-hydroxymyristoyl)-D-glucosamine in the cytosol_0. UDP 3 O 3R 3 hydroxymyristoyl N acetylglucosamine amidohydrolase (EC 3.5.1.108), encoded by Achromobacter_insuavis_AXX-A.fna_assembly.RAST.CDS.2978.
- UDP-3-O-(beta-hydroxymyristoyl)-D-glucosamine + HMA → UDP-2,3-bis(3-hydroxytetradecanoyl)glucosamine + ACP in the cytosol_0. 3R 3 hydroxymyristoyl acyl carrier protein UDP 3 O 3R 3 hydroxymyristoyl alpha D glucosamine N acetyltransferase (EC 2.3.1.191), encoded by Achromobacter_insuavis_AXX-A.fna_assembly.RAST.CDS.4577.
- UDP-2,3-bis(3-hydroxytetradecanoyl)glucosamine + Lipid X ⇌ UDP + Lipid A disaccharide in the cytosol_0. UDP 2 3 bis3 hydroxytetradecanoylglucosamine 2 3 bis 3 hydroxytetradecanoyl alpha D glucosaminyl 1 phosphate 2 3 bis3 hydroxytetradecanoyl glucosaminyltransferase (EC 2.4.1.182), encoded by Achromobacter_insuavis_AXX-A.fna_assembly.RAST.CDS.4580.
- ATP + Lipid A disaccharide → ADP + H+ + Lipid IV(A) in the cytosol_0. ATP 2 3 2 3 tetrakis3 hydroxytetradecanoyl D glucosaminyl beta D 1 6 glucosaminyl alpha phosphate 4 O phosphotransferase (EC 2.7.1.130), encoded by Achromobacter_insuavis_AXX-A.fna_assembly.RAST.CDS.6093.
- H2O + UDP-2,3-bis(3-hydroxytetradecanoyl)glucosamine → 2 H+ + UMP + Lipid X in the cytosol_0. UDP 2 3 bis3R 3 hydroxymyristoyl alpha D glucosamine 2 3 bis3R 3 hydroxymyristoyl beta D glucosaminyl 1 phosphate phosphohydrolase (EC 3.6.1.54), encoded by Achromobacter_insuavis_AXX-A.fna_assembly.RAST.CDS.309.